One subsystem of A. balhimycina genome-scale model (Fxe/biomodels), a genome-scale metabolic model of an organism or community that the file does not name: 7 reactions and 6 genes.

1. dTDP-4-dehydrorhamnose reductase, EC 1.1.1.133
   GDPDDMAN + NADPH -> GDPDMAN + NADP  (cytoplasm)
   Genes: Contig1491.orf3

2. glucose-1-phosphate thymidylyltransferase, EC 2.7.7.24
   DTTP + G1P -> DTDPG + PPI  (cytoplasm)
   Genes: Contig1754.orf2

3. dTDP-glucose 4,6-dehydratase, EC 4.2.1.46
   DTDPG -> DTDPDDGLC  (cytoplasm)
   Genes: Contig1491.orf2

4. dTDP-4-dehydrorhamnose 3,5-epimerase, EC 5.1.3.13
   DTDPDDGLC -> DTDPDDMAN  (cytoplasm)
   Genes: Contig1935.orf2

5. dTDP-4-dehydrorhamnose reductase, EC 1.1.1.133
   DTDPDDMAN + NADPH -> DTDPDMAN + NADP  (cytoplasm)
   Genes: Contig1491.orf3

6. dTDP-4-dehydrorhamnose 3,5-epimerase, EC 5.1.3.13
   DTDPDDGLC -> DTDPDDMAN  (cytoplasm)
   Genes: Contig2111.orf13

7. glucose-1-phosphate thymidylyltransferase, EC 2.7.7.24
   DTTP + G1P -> DTDPG + PPI  (cytoplasm)
   Genes: Contig2111.orf4

Subsystem: Nucleotide sugars metabolism